Glutathione metabolism in Lactobacillus johnsonii
Subsystem of Lactobacillus johnsonii strain DPPM (Tjmoutinho/Lactobacillus), a genome-scale metabolic model of Lactobacillus johnsonii. It holds 3 reactions and 3 genes.
The model file names no subsystems; reactions are grouped by the subsystem or pathway that their identifiers have in BiGG, VMH, KEGG or MetaCyc, so a group may be only a fragment of its pathway.

1. L-cysteinylglycine dipeptidase, EC 3.4.11.1, 3.4.11.2, 3.4.11.23
   H2O + Cys-Gly <=> Glycine + L-Cysteine  (cytosol)
   Genes: 33959_._354_._peg_._742 or 33959_._354_._peg_._686

2. glutathione gamma-glutamylaminopeptidase, EC 2.3.2.2, 3.4.19.13
   L-Glutamate + Cys-Gly => H2O + GSH  (cytosol)

3. Thiosulfate:thiol sulfurtransferase, EC 2.8.1.3
   2 GSH + H2S2O3 <=> H+ + Sulfite + Oxidized glutathione + H2S  (cytosol)
   Genes: 33959_._354_._peg_._1066